Organism: Mus musculus
Category: Metabolite Pathway / Metabolic

Summary:
A triglyceride (TG, triacylglycerol, TAG, or triacylglyceride) is an ester derived from glycerol and three fatty acids. Triglycerides are the main constituents of body fat in humans and other animals, as well as vegetable fat. They are also present in the blood to enable the bidirectional transference of adipose fat and blood glucose from the liver, and are a major component of human skin oils. (Wikipedia) De novo biosynthesis of triglycerides is also known as the phosphatidic acid pathway, and it is mainly associated with the liver and adipose tissue. All membrane-localized enzymes are coloured dark green in the image. First, dihydroxyacetone phosphate (or glycerone phosphate) from glycolysis is used by the cytosolic enzyme glycerol-3-phosphate dehydrogenase [NAD(+)] to synthesize sn-glycerol 3-phosphate. Second, the mitochondrial outer membrane enzyme glycerol-3-phosphate acyltransferase esterifies an acyl-group to the sn-1 position of sn-glycerol 3-phosphate to form 1-acyl-sn-glycerol 3-phosphate (lysophosphatidic acid or LPA). The next three steps are localized to the endoplasmic reticulum membrane. The enzyme 1-acyl-sn-glycerol-3-phosphate acyltransferase converts LPA into phosphatidic acid (1,2-diacyl-sn-glycerol 3-phosphate) by esterifying an acyl-group to the sn-2 position of the glycerol backbone. Next, magnesium-dependent phosphatidate phosphatase catalyzes the conversion of phosphatidic acid into diacylglycerol. Last, the enzyme diacylglycerol O-acyltransferase synthesizes triacylglycerol from diacylglycerol and a fatty acyl-CoA.

Proteins:
Glycerol-3-phosphate dehydrogenase [NAD(+)], cytoplasmic (Gpd1, P13707)

Metabolites:
Coenzyme A; DG(8:0/i-18:0/0:0); Dihydroxyacetone phosphate; Glycerol 3-phosphate; Hydrogen Ion; Isooctadecanoyl-CoA; LysoPA(8:0/0:0); NAD; NADH; Octanoyl-CoA; PA(8:0/i-18:0); Phosphate; TG(8:0/i-18:0/13:0); Tridecanoyl-CoA; Water

Reactions among these elements:
1. Dihydroxyacetone phosphate + NADH => Glycerol 3-phosphate + NAD; catalyst: Glycerol-3-phosphate dehydrogenase [NAD(+)], cytoplasmic (Gpd1)
2. Octanoyl-CoA + Glycerol 3-phosphate => Coenzyme A + LysoPA(8:0/0:0); catalyst: Glycerol-3-phosphate acyltransferase (Gpam)
3. LysoPA(8:0/0:0) + Isooctadecanoyl-CoA => Coenzyme A + PA(8:0/i-18:0); catalyst: 1-Acyl-sn-glycerol-3-phosphate acyltransferase (Agpat2)
4. PA(8:0/i-18:0) + Water => DG(8:0/i-18:0/0:0) + Phosphate; catalyst: Phosphatidate phosphatase (Lpin1)
5. DG(8:0/i-18:0/0:0) + Tridecanoyl-CoA => TG(8:0/i-18:0/13:0) + Coenzyme A; catalyst: Diacylglycerol O-acyltransferase

References:
PMID 3027100, PMID 3755721, PMID 3015943, PMID 1721057, PMID 16682971, PMID 16141072, PMID 9299423, PMID 14656967, PMID 15367102, PMID 11792863, PMID 11138012, PMID 9789033

Pathway: De Novo Triacylglycerol Biosynthesis TG(8:0/i-18:0/13:0) (SMP0146003)